A KEGG organism pathway
Organism: Campylobacter jejuni subsp. jejuni 35925B2 (Prokaryotes > Bacteria > Campylobacterota > Campylobacter)
Genes are placed on KEGG's reference pathway by orthology. The organism may not use every step.

Interactions and regulation (reference wiring, genes placed by orthology)
  bla inhibits beta-Lactam antibiotics.
  beta-Lactam antibiotics inhibits pbpF, spoVD, penA and the complex of bepE + acrE + ttgC/UC78_0988 [tolC].

Genes
  acrE (UC78_0354): Multidrug export protein AcrE precursor [K03585]
  bepE (UC78_0353): Efflux pump membrane transporter BepE [K18138]
  ttgC (UC78_0352): Toluene efflux pump outer membrane protein TtgC precursor [K18139]
  UC78_0988: Outer membrane efflux protein [K12340]
  pbpF (UC78_0495): Penicillin-binding protein 1F [K05366; EC 2.4.99.28, 3.4.16.4]
  spoVD (UC78_0633): Stage V sporulation protein D [K05515; EC 3.4.16.4]
  penA (UC78_0509): Penicillin-binding protein 2 [K03587; EC 3.4.16.4]
  bla (UC78_0287): Beta-lactamase OXA-10 precursor [K19210; EC 3.5.2.6]

This pathway is beta-Lactam resistance - Campylobacter jejuni subsp. jejuni 35925B2.
KEGG pathway cjq01501
Class: Human Diseases > Drug resistance: antimicrobial
